One subsystem of Lactobacillus reuteri strain 111v (Tjmoutinho/Lactobacillus), a genome-scale metabolic model of Limosilactobacillus reuteri: 13 reactions and 2 genes.
The model file names no subsystems; reactions are grouped by the subsystem or pathway that their identifiers have in BiGG, VMH, KEGG or MetaCyc, so a group may be only a fragment of its pathway.

1. (S)-3-Hydroxyhexadecanoyl-CoA:NAD+ oxidoreductase, EC 1.1.1.211, 1.1.1.35
   NAD + (S)-3-Hydroxyhexadecanoyl-CoA ⇌ NADH + H+ + 3-Oxopalmitoyl-CoA  (cytosol)
   Genes: 1598_._329_._peg_._184 or 1598_._329_._peg_._184

2. myristoyl-CoA:acetylCoA C-myristoyltransferase, EC 2.3.1.155, 2.3.1.16
   Acetyl-CoA + Myristoyl-CoA ⇌ CoA + 3-Oxopalmitoyl-CoA  (cytosol)
   Genes: 1598_._329_._peg_._929

3. Hexanoyl-CoA:acetyl-CoA C-acyltransferase, EC 2.3.1.16
   Acetyl-CoA + Hexanoyl-CoA ⇌ CoA + 3-Oxooctanoyl-CoA  (cytosol)
   Genes: 1598_._329_._peg_._929

4. (S)-Hydroxyoctanoyl-CoA:NAD+ oxidoreductase, EC 1.1.1.211, 1.1.1.35
   NAD + (S)-Hydroxyoctanoyl-CoA ⇌ NADH + H+ + 3-Oxooctanoyl-CoA  (cytosol)
   Genes: 1598_._329_._peg_._184 or 1598_._329_._peg_._184

5. (S)-3-Hydroxytetradecanoyl-CoA:NAD+ oxidoreductase, EC 1.1.1.211, 1.1.1.35
   NAD + (S)-3-Hydroxytetradecanoyl-CoA ⇌ NADH + H+ + 3-Oxotetradecanoyl-CoA  (cytosol)
   Genes: 1598_._329_._peg_._184 or 1598_._329_._peg_._184

6. Lauroyl-CoA:acetyl-CoA C-acyltransferase, EC 2.3.1.16
   Acetyl-CoA + Lauroyl-CoA ⇌ CoA + 3-Oxotetradecanoyl-CoA  (cytosol)
   Genes: 1598_._329_._peg_._929

7. (S)-Hydroxydecanoyl-CoA:NAD+ oxidoreductase, EC 1.1.1.211, 1.1.1.35
   NAD + (S)-Hydroxydecanoyl-CoA ⇌ NADH + H+ + 3-Oxodecanoyl-CoA  (cytosol)
   Genes: 1598_._329_._peg_._184 or 1598_._329_._peg_._184

8. Octanoyl-CoA:acetyl-CoA C-acyltransferase, EC 2.3.1.16
   Acetyl-CoA + Octanoyl-CoA ⇌ CoA + 3-Oxodecanoyl-CoA  (cytosol)
   Genes: 1598_._329_._peg_._929

9. Decanoyl-CoA:acetyl-CoA C-acyltransferase, EC 2.3.1.16
   Acetyl-CoA + Decanoyl-CoA ⇌ CoA + 3-Oxododecanoyl-CoA  (cytosol)
   Genes: 1598_._329_._peg_._929

10. (S)-3-Hydroxydodecanoyl-CoA:NAD+ oxidoreductase, EC 1.1.1.211, 1.1.1.35
   NAD + (S)-3-Hydroxydodecanoyl-CoA ⇌ NADH + H+ + 3-Oxododecanoyl-CoA  (cytosol)
   Genes: 1598_._329_._peg_._184 or 1598_._329_._peg_._184

11. (3S)-3-Hydroxyacyl-CoA:NAD+ oxidoreductase, EC 1.1.1.-, 1.1.1.211, 1.1.1.35
   NAD + (S)-3-Hydroxyacyl-CoA ⇌ NADH + H+ + 3-Oxoacyl-CoA  (cytosol)
   Genes: 1598_._329_._peg_._184

12. (S)-Hydroxyhexanoyl-CoA:NAD+ oxidoreductase, EC 1.1.1.211, 1.1.1.35
   NAD + (S)-Hydroxyhexanoyl-CoA ⇌ NADH + H+ + 3-Oxohexanoyl-CoA  (cytosol)
   Genes: 1598_._329_._peg_._184 or 1598_._329_._peg_._184

13. butanoyl-CoA:acetyl-CoA C-butanoyltransferase, EC 2.3.1.16, 2.3.1.9
   Acetyl-CoA + Butyryl-CoA ⇌ CoA + 3-Oxohexanoyl-CoA  (cytosol)
   Genes: 1598_._329_._peg_._929 or 1598_._329_._peg_._929

Genes: 1598_._329_._peg_._184, 1598_._329_._peg_._929

Subsystem: Fatty acid elongation